# Cardiolipin Biosynthesis CL(a-13:0/i-22:0/a-25:0/i-24:0) (SMP0048584, PW049491)

Organism: Homo sapiens
Category: Disease

## Summary
Cardiolipin (CL) is an important component of the inner mitochondrial membrane where it constitutes about 20% of the total lipid composition. It is essential for the optimal function of numerous enzymes that are involved in mitochondrial energy metabolism. (Wikipedia) Cardiolipin biosynthesis occurs mainly in the mitochondria, but there also exists an alternative synthesis route for CDP-diacylglycerol that takes place in the endoplasmic reticulum. This second route may supplement this pathway. All membrane-localized enzymes are coloured dark green in the image. First, dihydroxyacetone phosphate (or glycerone phosphate) from glycolysis is used by the cytosolic enzyme glycerol-3-phosphate dehydrogenase [NAD(+)] to synthesize sn-glycerol 3-phosphate. Second, the mitochondrial outer membrane enzyme glycerol-3-phosphate acyltransferase esterifies an acyl-group to the sn-1 position of sn-glycerol 3-phosphate to form 1-acyl-sn-glycerol 3-phosphate (lysophosphatidic acid or LPA). Third, the enzyme 1-acyl-sn-glycerol-3-phosphate acyltransferase converts LPA into phosphatidic acid (PA or 1,2-diacyl-sn-glycerol 3-phosphate) by esterifying an acyl-group to the sn-2 position of the glycerol backbone. PA is then transferred to the inner mitochondrial membrane to continue cardiolipin synthesis. Fourth, magnesium-dependent phosphatidate cytidylyltransferase catalyzes the conversion of PA into CDP-diacylglycerol. Fifth, CDP-diacylglycerol--glycerol-3-phosphate 3-phosphatidyltransferase synthesizes phosphatidylglycerophosphate (PGP). Sixth, phosphatidylglycerophosphatase and protein-tyrosine phosphatase dephosphorylates PGP to form phosphatidylglycerol (PG). Last, cardiolipin synthase catalyzes the synthesis of cardiolipin by transferring a phosphatidyl group from a second CDP-diacylglycerol to PG. It requires a divalent metal cation cofactor. Newly synthesized cardiolipins undergo remodeling, a process carried out by the enzyme tafazzin. A mutated tafazzin gene disrupts this post-synthetic remodeling and causes Barth syndrome (BTHS), an X-linked human disease (PMID: 16973164). BTHS patients seem to lack acyl specificity and consequently, many potential cardiolipin species can exist (PMID: 16226238).

## Reactions and transport
1. NADH + Dihydroxyacetone phosphate + Hydrogen Ion => NAD + Glycerol 3-phosphate; catalyst: Glycerol-3-phosphate dehydrogenase [NAD(+)], cytoplasmic (GPD1)
2. Anteisotridecanoyl-CoA + Glycerol 3-phosphate => Coenzyme A + LPA(a-13:0/0:0); catalyst: Glycerol-3-phosphate acyltransferase 1, mitochondrial (GPAM)
3. LPA(a-13:0/0:0) + Isodocosanoyl-CoA => Coenzyme A + PA(a-13:0/i-22:0); catalyst: 1-acyl-sn-glycerol-3-phosphate acyltransferase epsilon (AGPAT5)
4. Cytidine triphosphate + PA(a-13:0/i-22:0) => CDP-DG(a-13:0/i-22:0) + Pyrophosphate; catalyst: Phosphatidate cytidylyltransferase 2 (CDS2); EC 2.7.7.41
5. CDP-DG(a-13:0/i-22:0) + Glycerol 3-phosphate => PGP(a-13:0/i-22:0) + Cytidine monophosphate; catalyst: CDP-diacylglycerol--glycerol-3-phosphate 3-phosphatidyltransferase, mitochondrial (PGS1); EC 2.7.8.5
6. PGP(a-13:0/i-22:0) + Water => PG(a-13:0/i-22:0) + Phosphate; catalyst: Phosphatidylglycerophosphatase and protein-tyrosine phosphatase 1 (PTPMT1)
7. CDP-DG(a-25:0/i-24:0) + PG(a-13:0/i-22:0) => CL(a-13:0/i-22:0/a-25:0/i-24:0) + Cytidine monophosphate; catalyst: Cardiolipin synthase (CRLS1)

## Linked pathways
Glycolysis via Dihydroxyacetone phosphate

## Proteins
Phosphatidate cytidylyltransferase 2 (CDS2, O95674); Cardiolipin synthase (CRLS1, Q9UJA2); CDP-diacylglycerol--glycerol-3-phosphate 3-phosphatidyltransferase, mitochondrial (PGS1, Q32NB8); Glycerol-3-phosphate acyltransferase 1, mitochondrial (GPAM, Q9HCL2); Glycerol-3-phosphate dehydrogenase [NAD(+)], cytoplasmic (GPD1, P21695); Phosphatidylglycerophosphatase and protein-tyrosine phosphatase 1 (PTPMT1, Q8WUK0); 1-acyl-sn-glycerol-3-phosphate acyltransferase epsilon (AGPAT5, Q9NUQ2)

## Metabolites
Anteisotridecanoyl-CoA; CDP-DG(a-13:0/i-22:0); CDP-DG(a-25:0/i-24:0); CL(a-13:0/i-22:0/a-25:0/i-24:0); Coenzyme A; Cytidine monophosphate; Cytidine triphosphate; Dihydroxyacetone phosphate; Glycerol 3-phosphate; Hydrogen Ion; Isodocosanoyl-CoA; LPA(a-13:0/0:0); NAD; NADH; PA(a-13:0/i-22:0); PG(a-13:0/i-22:0); PGP(a-13:0/i-22:0); Phosphate; Pyrophosphate; Water

## References
PMID 16678169, PMID 21173190, PMID 22409430, PMID 18238778, PMID 16460752, PMID 24549054, PMID 7772607, PMID 14702039, PMID 17974005